CoA synthesis in Escherichia coli KTE186
Subsystem of AGORA2 Escherichia coli KTE186, a genome-scale metabolic model of Escherichia coli KTE186, version 2.01. It holds 13 reactions and 11 genes.

reaction | equation | compartment | EC | gene rule | PMID
r0578: ATP:Pantothenate 4-Phosphotransferase | ATP + pantetheine ⇌ ADP + proton + Pantetheine 4-phosphate | cytosol | 2.7.1.33 | 1181732.3.2100_7.peg | -
PTPAT: Phosphopantetheine Adenylyltransferase (Ec 2.7.7.3) | ATP + proton + Pantetheine 4-phosphate → Dephospho-CoA + Diphosphate | cytosol | - | 1181732.3.1752_15.peg | -
DPCOAK: Dephospho Coenzyme A Kinase | ATP + Dephospho-CoA → ADP + Coenzyme A + proton | cytosol | 2.7.1.24 | 1181732.3.2796_12.peg | -
2DHPL: 2 dehydropantoate formaldehyde lyase 3 methyl 2 oxobutanoate forming | 2-Dehydropantoate ⇌ 3-methyl-2-oxobutanoate + formaldehyde | cytosol | - | A13I_RS14530 | -
MOHMT: 3-methyl-2-oxobutanoate hydroxymethyltransferase | 3-methyl-2-oxobutanoate + Water + 5,10-Methylenetetrahydrofolate → 2-Dehydropantoate + 5,6,7,8-Tetrahydrofolate | cytosol | 2.1.2.11 | 1181732.3.2831.peg | -
DPR: 2-dehydropantoate 2-reductase | 2-Dehydropantoate + proton + Nicotinamide adenine dinucleotide phosphate - reduced → Nicotinamide adenine dinucleotide phosphate + (R)-Pantoate | cytosol | 1.1.1.169 | 1181732.3.3114.peg | -
PANTS: pantothenate synthase | beta-alanine + ATP + (R)-Pantoate → AMP + proton + (R)-Pantothenate + Diphosphate | cytosol | 6.3.2.1 | 1181732.3.2830.peg | -
PNTK: Pantothenate Kinase | ATP + (R)-Pantothenate → D-4-Phosphopantothenate + ADP + proton | cytosol | 2.7.1.33 | 1181732.3.2100_7.peg | -
PPNCL3: Phosphopantothenate-Cysteine Ligase | D-4-Phosphopantothenate + ATP + L-cysteine → N-((R)-4-Phosphopantothenoyl)-L-cysteine + AMP + proton + Diphosphate | cytosol | 6.3.2.-, 6.3.2.5 | A13I_RS16420 | -
PPCDC: Phosphopantothenoylcysteine Decarboxylase | N-((R)-4-Phosphopantothenoyl)-L-cysteine + proton → Carbon dioxide + Pantetheine 4-phosphate | cytosol | 4.1.1.36 | 1181732.3.1757.peg | -
r0671: (R)-4-Phosphopantothenate:L-Cysteine Ligase Ec:6.3.2.5 | D-4-Phosphopantothenate + CTP + L-cysteine → N-((R)-4-Phosphopantothenoyl)-L-cysteine + CMP + proton + Diphosphate | cytosol | 6.3.2.5 | 1181732.3.1757.peg | -
ACPS1: acyl-carrier protein synthase | apoprotein + Coenzyme A → acyl carrier protein + proton + adenosine 3,5-bismonophosphate(4-) | cytosol | 2.7.8.7 | A13I_RS22280 | -
ACPpds: [acyl-carrier-protein] phosphodiesterase | acyl carrier protein + Water → apoprotein + proton + Pantetheine 4-phosphate | cytosol | 3.1.4.14 | A13I_RS10140 | -